Glutathione metabolism in Neisseria meningitidis MC58
Subsystem of KBase model GCF_000008805.1, a genome-scale metabolic model of Neisseria meningitidis MC58. It holds 4 reactions and 5 genes.
The model file names no subsystems; reactions are grouped by the subsystem or pathway that their identifiers have in BiGG, VMH, KEGG or MetaCyc, so a group may be only a fragment of its pathway.

reaction | equation | compartment | EC | gene rule | PMID
gamma-L-Glutamyl-L-cysteine:glycine ligase (ADP-forming) | ATP + Glycine + gamma-Glutamylcysteine => ADP + Phosphate + GSH + H+ | cytosol | 6.3.2.3 | NMB1559 | -
Glutathione:hydrogen-peroxide oxidoreductase | H2O2 + 2 GSH => 2 H2O + Oxidized glutathione | cytosol | 1.11.1.9 | NMB1621 | -
glutathione gamma-glutamylaminopeptidase | H2O + GSH <=> L-Glutamate + Cys-Gly | cytosol | 2.3.2.2, 3.4.19.13 | NMB1057 | -
L-cysteinylglycine dipeptidase | H2O + Cys-Gly <=> Glycine + L-Cysteine | cytosol | 3.4.11.1, 3.4.11.2, 3.4.11.23 | NMB2093 or NMB1416 | -